A KEGG organism pathway
Organism: Actinia tenebrosa (Australian red waratah sea anemone) (Eukaryotes > Animals > other Eumetazoa > Cnidarians)
The steps and any description are KEGG's general ones. This genome's genes are matched to them by orthology.

Reaction sequence 1
1) ADP => dADP. dADP + Thioredoxin disulfide + H2O <=> Thioredoxin + ADP (R02017, EC 1.17.4.1). Catalysed by ribonucleoside-diphosphate reductase subunit M1: 116297865; ribonucleoside-diphosphate reductase subunit M2: 116288932.
2) dADP <=> dATP. ATP + dADP <=> ADP + dATP (R01137, EC 2.7.4.6). Catalysed by nucleoside-diphosphate kinase: 116286768, 116288840, 116296968; adenylate/nucleoside-diphosphate kinase: 116308064.
3) New starting compound: GDP => dGDP. dGDP + Thioredoxin disulfide + H2O <=> GDP + Thioredoxin (R02019, EC 1.17.4.1). Catalysed by ribonucleoside-diphosphate reductase subunit M1: 116297865; ribonucleoside-diphosphate reductase subunit M2: 116288932.
4) dGDP <=> dGTP. ATP + dGDP <=> ADP + dGTP (R01857, EC 2.7.4.6). Catalysed by nucleoside-diphosphate kinase: 116286768, 116288840, 116296968; adenylate/nucleoside-diphosphate kinase: 116308064.
5) New starting compound: CDP => dCDP. dCDP + Thioredoxin disulfide + H2O <=> Thioredoxin + CDP (R02024, EC 1.17.4.1). Catalysed by ribonucleoside-diphosphate reductase subunit M1: 116297865; ribonucleoside-diphosphate reductase subunit M2: 116288932.
6) dCDP <=> dCTP. ATP + dCDP <=> ADP + dCTP (R02326, EC 2.7.4.6). Catalysed by nucleoside-diphosphate kinase: 116286768, 116288840, 116296968; adenylate/nucleoside-diphosphate kinase: 116308064.
7) New starting compound: UDP <=> dUDP. dUDP + Thioredoxin disulfide + H2O <=> Thioredoxin + UDP (R02018, EC 1.17.4.1). Catalysed by ribonucleoside-diphosphate reductase subunit M1: 116297865; ribonucleoside-diphosphate reductase subunit M2: 116288932.
8) dUDP <=> dUTP. ATP + dUDP <=> ADP + dUTP (R02331, EC 2.7.4.6). Catalysed by nucleoside-diphosphate kinase: 116286768, 116288840, 116296968; adenylate/nucleoside-diphosphate kinase: 116308064.

Reaction sequence 2
1) AMP => IMP. AMP + H2O <=> IMP + Ammonia (R00181, EC 3.5.4.6). Catalysed by AMP deaminase: 116291699.
2) IMP => Inosine. IMP + H2O <=> Inosine + Orthophosphate (R01126, EC 3.1.3.5). Catalysed by 5'-nucleotidase: 116288506, 116297906, 116304146, 116304153; 5'-nucleotidase: 116305311.
3) From the substrate of step 1: AMP => Adenosine. AMP + H2O <=> Adenosine + Orthophosphate (R00183, EC 3.1.3.5). Catalysed by 5'-nucleotidase: 116288506, 116297906, 116304146, 116304153; 5'-nucleotidase: 116305311.
4) Adenosine => Inosine. Adenosine + H2O <=> Inosine + Ammonia (R01560, EC 3.5.4.4). Catalysed by adenosine deaminase: 116293184; purine-nucleoside/S-methyl-5'-thioadenosine phosphorylase / adenosine deaminase: 116287254.
5) Inosine <=> Hypoxanthine. Inosine + Orthophosphate <=> Hypoxanthine + alpha-D-Ribose 1-phosphate (R01863, EC 2.4.2.1). Catalysed by purine-nucleoside phosphorylase: 116289729; purine-nucleoside/S-methyl-5'-thioadenosine phosphorylase / adenosine deaminase: 116287254.
6) Hypoxanthine => Xanthine. Hypoxanthine + NAD+ + H2O <=> Xanthine + NADH + H+ (R01768, EC 1.17.1.4). Catalysed by xanthine dehydrogenase/oxidase: 116292241, 116293509, 116298401, 116306789, 116308284. Alternatively: Hypoxanthine + Oxygen + H2O <=> Xanthine + Hydrogen peroxide (R01769, EC 1.17.3.2). Catalysed by xanthine dehydrogenase/oxidase: 116292241, 116293509, 116298401, 116306789, 116308284.
7) Xanthine => Urate. Xanthine + NAD+ + H2O <=> Urate + NADH + H+ (R02103, EC 1.17.1.4). Catalysed by xanthine dehydrogenase/oxidase: 116292241, 116293509, 116298401, 116306789, 116308284. Alternatively: Xanthine + H2O + Oxygen <=> Urate + Hydrogen peroxide (R02107, EC 1.17.3.2). Catalysed by xanthine dehydrogenase/oxidase: 116292241, 116293509, 116298401, 116306789, 116308284.

Reaction sequence 3
1) UDP <=> dUDP. Reaction R02018 (116297865, 116288932), as in step 7 of reaction sequence 1.
2) dUDP <=> dUTP. Reaction R02331 (116286768, 116288840, 116296968, 116308064), as in step 8 of reaction sequence 1.
3) dUTP => dUMP. dUTP + H2O <=> dUMP + Diphosphate (R02100, EC 3.6.1.23). Catalysed by dUTP diphosphatase: 116296262.
4) dUMP => dTMP. dUMP + 5,10-Methylenetetrahydrofolate <=> Dihydrofolate + dTMP (R02101, EC 2.1.1.45). Catalysed by thymidylate synthase: 116294180.
5) dTMP => dTDP. ATP + dTMP <=> ADP + dTDP (R02094, EC 2.7.4.9). Catalysed by dTMP kinase: 116291695.
6) dTDP <=> dTTP. ATP + dTDP <=> ADP + dTTP (R02093, EC 2.7.4.6). Catalysed by nucleoside-diphosphate kinase: 116286768, 116288840, 116296968; adenylate/nucleoside-diphosphate kinase: 116308064.

Reaction sequence 4
1) IMP => N6-(1,2-Dicarboxyethyl)-AMP. GTP + IMP + L-Aspartate <=> GDP + Orthophosphate + N6-(1,2-Dicarboxyethyl)-AMP (R01135, EC 6.3.4.4). Catalysed by adenylosuccinate synthase: 116300533.
2) N6-(1,2-Dicarboxyethyl)-AMP => AMP. N6-(1,2-Dicarboxyethyl)-AMP <=> Fumarate + AMP (R01083, EC 4.3.2.2). Catalysed by adenylosuccinate lyase: 116302052.
3) AMP <=> ADP. ATP + AMP <=> 2 ADP (R00127, EC 2.7.4.3). Catalysed by adenylate kinase: 116297731, 116301898, 116302742; adenylate kinase: 116303641; adenylate/nucleoside-diphosphate kinase: 116308064. Alternatively: Nucleoside triphosphate + AMP <=> NDP + ADP (R00333, EC 2.7.4.10). Catalysed by nucleoside-triphosphate--adenylate kinase: 116287965.
4) ADP <=> ATP. ATP + NDP <=> ADP + Nucleoside triphosphate (R00331, EC 2.7.4.6). Catalysed by nucleoside-diphosphate kinase: 116286768, 116288840, 116296968; adenylate/nucleoside-diphosphate kinase: 116308064.

Reaction sequence 5
1) UMP <=> UDP. ATP + UMP <=> ADP + UDP (R00158, EC 2.7.4.14). Catalysed by UMP-CMP kinase: 116299753.
2) UDP <=> UTP. ATP + UDP <=> ADP + UTP (R00156, EC 2.7.4.6). Catalysed by nucleoside-diphosphate kinase: 116286768, 116288840, 116296968; adenylate/nucleoside-diphosphate kinase: 116308064.
3) UTP => CTP. ATP + UTP + Ammonia <=> ADP + Orthophosphate + CTP (R00571, EC 6.3.4.2). Catalysed by CTP synthase: 116308857. Alternatively: ATP + UTP + L-Glutamine + H2O <=> ADP + Orthophosphate + CTP + L-Glutamate (R00573, EC 6.3.4.2). Catalysed by CTP synthase: 116308857.
4) CTP <=> CDP. ATP + CDP <=> ADP + CTP (R00570, EC 2.7.4.6). Catalysed by nucleoside-diphosphate kinase: 116286768, 116288840, 116296968; adenylate/nucleoside-diphosphate kinase: 116308064.

Reaction sequence 6
1) GMP => Guanosine. GMP + H2O <=> Guanosine + Orthophosphate (R01227, EC 3.1.3.5). Catalysed by 5'-nucleotidase: 116288506, 116297906, 116304146, 116304153; 5'-nucleotidase: 116305311.
2) Guanosine <=> Guanine. Guanosine + Orthophosphate <=> Guanine + alpha-D-Ribose 1-phosphate (R02147, EC 2.4.2.1). Catalysed by purine-nucleoside phosphorylase: 116289729; purine-nucleoside/S-methyl-5'-thioadenosine phosphorylase / adenosine deaminase: 116287254.
3) Guanine => Xanthine. Guanine + H2O <=> Xanthine + Ammonia (R01676, EC 3.5.4.3). Catalysed by guanine deaminase: 116302311.
4) Xanthine => Urate. Reaction R02103 (116292241, 116293509, 116298401, 116306789, 116308284), as in step 7 of reaction sequence 2. Alternatively: Reaction R02107 (116292241, 116293509, 116298401, 116306789, 116308284), as in step 7 of reaction sequence 2.

Reaction sequence 7 (genes listed for only part of it)
1) IMP => Xanthosine 5'-phosphate. IMP + NAD+ + H2O <=> Xanthosine 5'-phosphate + NADH + H+ (R01130, EC 1.1.1.205). Catalysed by IMP dehydrogenase: 116305143, 116306538.
2) Xanthosine 5'-phosphate => GMP. ATP + Xanthosine 5'-phosphate + Ammonia <=> AMP + Diphosphate + GMP (R01230, EC 6.3.5.2). Catalysed by GMP synthase (glutamine-hydrolysing): 116289257. Alternatively: ATP + Xanthosine 5'-phosphate + L-Glutamine + H2O <=> AMP + Diphosphate + GMP + L-Glutamate (R01231, EC 6.3.5.2). Catalysed by GMP synthase (glutamine-hydrolysing): 116289257.
3) GMP <=> GDP. Reaction R00332. No gene is listed for this step.
4) GDP <=> GTP. ATP + GDP <=> ADP + GTP (R00330, EC 2.7.4.6). Catalysed by nucleoside-diphosphate kinase: 116286768, 116288840, 116296968; adenylate/nucleoside-diphosphate kinase: 116308064.

Further reactions
- ADP => AMP. ADP + H2O <=> AMP + Orthophosphate (R00122, EC 3.6.1.5). Catalysed by apyrase: 116307007, 116307079, 116307083.
- Adenine <=> AMP. AMP + Diphosphate <=> Adenine + 5-Phospho-alpha-D-ribose 1-diphosphate (R00190, EC 2.4.2.7). Catalysed by adenine phosphoribosyltransferase: 116288533.
- Hypoxanthine => IMP. IMP + Diphosphate <=> Hypoxanthine + 5-Phospho-alpha-D-ribose 1-diphosphate (R01132, EC 2.4.2.8). Catalysed by hypoxanthine phosphoribosyltransferase: 116301733.
- GDP => GMP. GDP + H2O <=> GMP + Orthophosphate (R00328, EC 3.6.1.5, 3.6.1.6). Catalysed by apyrase: 116307007, 116307079, 116307083; ectonucleoside triphosphate diphosphohydrolase 5/6: 116295465, 116302627; soluble calcium-activated nucleotidase 1: 116307456; ectonucleoside triphosphate diphosphohydrolase 4: 116299038.
- GMP => IMP. IMP + Ammonia + NADP+ <=> GMP + NADPH + H+ (R01134, EC 1.7.1.7). Catalysed by GMP reductase: 116304002.
- dGMP => Deoxyguanosine. dGMP + H2O <=> Deoxyguanosine + Orthophosphate (R01968, EC 3.1.3.5, 3.1.3.89). Catalysed by 5'-nucleotidase: 116288506, 116297906, 116304146, 116304153; 5'-deoxynucleotidase: 116293103; 5'-nucleotidase: 116305311.
- Deoxyguanosine <=> Guanine. Deoxyguanosine + Orthophosphate <=> Guanine + 2-Deoxy-D-ribose 1-phosphate (R01969, EC 2.4.2.1). Catalysed by purine-nucleoside phosphorylase: 116289729.
- Guanine => GMP. GMP + Diphosphate <=> Guanine + 5-Phospho-alpha-D-ribose 1-diphosphate (R01229, EC 2.4.2.8). Catalysed by hypoxanthine phosphoribosyltransferase: 116301733.
- CDP => CMP. CDP + H2O <=> CMP + Orthophosphate (R00514, EC 3.6.1.5). Catalysed by apyrase: 116307007, 116307079, 116307083.
- UMP => Uridine. UMP + H2O <=> Uridine + Orthophosphate (R00963, EC 3.1.3.5). Catalysed by 5'-nucleotidase: 116288506, 116297906, 116304146, 116304153; 5'-nucleotidase: 116305311.
- Uridine => UMP. ATP + Uridine <=> ADP + UMP (R00964, EC 2.7.1.48). Catalysed by uridine kinase: 116288210, 116290335.
- Uridine => UMP. GTP + Uridine <=> GDP + UMP (R00968, EC 2.7.1.48). Catalysed by uridine kinase: 116288210, 116290335.
- Uridine <=> Uracil. Uridine + Orthophosphate <=> Uracil + alpha-D-Ribose 1-phosphate (R01876, EC 2.4.2.3). Catalysed by uridine phosphorylase: 116293467.
- CMP => Cytidine. CMP + H2O <=> Cytidine + Orthophosphate (R00511, EC 3.1.3.5, 3.1.3.91). Catalysed by 5'-nucleotidase: 116288506, 116297906, 116304146, 116304153; 5'-nucleotidase: 116305311; 7-methylguanosine nucleotidase: 116302708.
- Cytidine => CMP. ATP + Cytidine <=> ADP + CMP (R00513, EC 2.7.1.48). Catalysed by uridine kinase: 116288210, 116290335.
- CMP <=> CDP. ATP + CMP <=> ADP + CDP (R00512, EC 2.7.4.14). Catalysed by UMP-CMP kinase: 116299753.
- Cytidine => CMP. GTP + Cytidine <=> GDP + CMP (R00517, EC 2.7.1.48). Catalysed by uridine kinase: 116288210, 116290335.
- Cytidine => Uridine. Cytidine + H2O <=> Uridine + Ammonia (R01878, EC 3.5.4.5). Catalysed by cytidine deaminase: 116304989.
- dCTP => dCMP. dCTP + H2O <=> dCMP + Diphosphate (R01668, EC 3.6.1.12). Catalysed by dCTP diphosphatase: 116293975.
- dCMP => dUMP. dCMP + H2O <=> dUMP + Ammonia (R01663, EC 3.5.4.12). Catalysed by dCMP deaminase: 116291880.
- dUMP => dUDP. ATP + dUMP <=> ADP + dUDP (R02098, EC 2.7.4.9). Catalysed by dTMP kinase: 116291695.
- dUMP => Deoxyuridine. dUMP + H2O <=> Deoxyuridine + Orthophosphate (R02102, EC 3.1.3.5, 3.1.3.89). Catalysed by 5'-nucleotidase: 116288506, 116297906, 116304146, 116304153; 5'-deoxynucleotidase: 116293103; 5'-nucleotidase: 116305311.
- Deoxyuridine => dUMP. ATP + Deoxyuridine <=> ADP + dUMP (R02099, EC 2.7.1.21). Catalysed by thymidine kinase: 116298766, 116299438, 116302793.
- dCMP => Deoxycytidine. dCMP + H2O <=> Deoxycytidine + Orthophosphate (R01664, EC 3.1.3.5, 3.1.3.89). Catalysed by 5'-nucleotidase: 116288506, 116297906, 116304146, 116304153; 5'-deoxynucleotidase: 116293103; 5'-nucleotidase: 116305311.
- dCMP <=> dCDP. ATP + dCMP <=> ADP + dCDP (R01665, EC 2.7.4.14). Catalysed by UMP-CMP kinase: 116299753.
- Deoxycytidine => Deoxyuridine. Deoxycytidine + H2O <=> Deoxyuridine + Ammonia (R02485, EC 3.5.4.5). Catalysed by cytidine deaminase: 116304989.
- dTMP => Thymidine. dTMP + H2O <=> Thymidine + Orthophosphate (R01569, EC 3.1.3.5, 3.1.3.89). Catalysed by 5'-nucleotidase: 116288506, 116297906, 116304146, 116304153; 5'-deoxynucleotidase: 116293103; 5'-nucleotidase: 116305311.
- Thymidine => dTMP. ATP + Thymidine <=> ADP + dTMP (R01567, EC 2.7.1.21). Catalysed by thymidine kinase: 116298766, 116299438, 116302793.
- Thymidine <=> Thymine. Thymidine + Orthophosphate <=> Thymine + 2-Deoxy-D-ribose 1-phosphate (R01570, EC 2.4.2.4). Catalysed by thymidine phosphorylase: 116289907, 116289908.
- dTDP => dTMP. dTDP + H2O <=> dTMP + Orthophosphate (R02092, EC 3.6.1.5). Catalysed by apyrase: 116307007, 116307079, 116307083.
- dTTP => dTDP. dTTP + H2O <=> dTDP + Orthophosphate (R02095, EC 3.6.1.5). Catalysed by apyrase: 116307007, 116307079, 116307083.
- dTTP => dTMP. dTTP + H2O <=> dTMP + Diphosphate (R11323, EC 3.6.1.9). Catalysed by ectonucleotide pyrophosphatase/phosphodiesterase family member 1/3: 116288875.
- Adenosine <=> AMP. ATP + Adenosine <=> ADP + AMP (R00185, EC 2.7.1.20). Catalysed by adenosine kinase: 116298541.
- Adenosine <=> Adenine. Adenosine + Orthophosphate <=> Adenine + alpha-D-Ribose 1-phosphate (R01561, EC 2.4.2.1). Catalysed by purine-nucleoside phosphorylase: 116289729; purine-nucleoside/S-methyl-5'-thioadenosine phosphorylase / adenosine deaminase: 116287254.
- Xanthine => Xanthosine 5'-phosphate. Xanthosine 5'-phosphate + Diphosphate <=> Xanthine + 5-Phospho-alpha-D-ribose 1-diphosphate (R02142, EC 2.4.2.8). Catalysed by hypoxanthine phosphoribosyltransferase: 116301733.
- Xanthosine 5'-phosphate => Xanthosine. Xanthosine 5'-phosphate + H2O <=> Xanthosine + Orthophosphate (R02719, EC 3.1.3.5). Catalysed by 5'-nucleotidase: 116288506, 116297906, 116304146, 116304153; 5'-nucleotidase: 116305311.
- Xanthosine <=> Xanthine. Xanthosine + Orthophosphate <=> Xanthine + alpha-D-Ribose 1-phosphate (R02297, EC 2.4.2.1). Catalysed by purine-nucleoside phosphorylase: 116289729.
- ATP => ADP. ATP + H2O <=> ADP + Orthophosphate (R00086, EC 3.6.1.15, 3.6.1.5). Catalysed by apyrase: 116307007, 116307079, 116307083; nucleoside-triphosphatase: 116286554.
- ATP => AMP. ATP + H2O <=> AMP + Diphosphate (R00087, EC 3.6.1.9). Catalysed by ectonucleotide pyrophosphatase/phosphodiesterase family member 1/3: 116288875.
- GTP => GDP. GTP + H2O <=> GDP + Orthophosphate (R00335, EC 3.6.1.5). Catalysed by apyrase: 116307007, 116307079, 116307083.
- GTP => GMP. GTP + H2O <=> GMP + Diphosphate (R00426, EC 3.6.1.9). Catalysed by ectonucleotide pyrophosphatase/phosphodiesterase family member 1/3: 116288875.
- UTP => UDP. UTP + H2O <=> UDP + Orthophosphate (R00159, EC 3.6.1.5). Catalysed by apyrase: 116307007, 116307079, 116307083.
- UTP => UMP. UTP + H2O <=> UMP + Diphosphate (R00662, EC 3.6.1.9). Catalysed by ectonucleotide pyrophosphatase/phosphodiesterase family member 1/3: 116288875.
- CTP => CMP. CTP + H2O <=> CMP + Diphosphate (R00515, EC 3.6.1.9). Catalysed by ectonucleotide pyrophosphatase/phosphodiesterase family member 1/3: 116288875.
- CTP => CDP. CTP + H2O <=> CDP + Orthophosphate (R00569, EC 3.6.1.5). Catalysed by apyrase: 116307007, 116307079, 116307083.
- XTP => Xanthosine 5'-phosphate. XTP + H2O <=> Xanthosine 5'-phosphate + Diphosphate (R02720, EC 3.6.1.66). Catalysed by XTP/dITP diphosphohydrolase: 116304168.
- dIDP <=> dITP. ATP + dIDP <=> ADP + dITP (R03530, EC 2.7.4.6). Catalysed by nucleoside-diphosphate kinase: 116286768, 116288840, 116296968; adenylate/nucleoside-diphosphate kinase: 116308064.
- dITP => 2'-Deoxyinosine 5'-phosphate. dITP + H2O <=> 2'-Deoxyinosine 5'-phosphate + Diphosphate (R03531, EC 3.6.1.66). Catalysed by XTP/dITP diphosphohydrolase: 116304168.
- 2'-Deoxyinosine 5'-phosphate => Deoxyinosine. 2'-Deoxyinosine 5'-phosphate + H2O <=> Deoxyinosine + Orthophosphate (R12958, EC 3.1.3.5, 3.1.3.89). Catalysed by 5'-nucleotidase: 116288506, 116297906, 116304146, 116304153; 5'-deoxynucleotidase: 116293103; 5'-nucleotidase: 116305311.
- Deoxyinosine <=> Hypoxanthine. Deoxyinosine + Orthophosphate <=> Hypoxanthine + 2-Deoxy-D-ribose 1-phosphate (R02748, EC 2.4.2.1). Catalysed by purine-nucleoside phosphorylase: 116289729.
- dIDP => 2'-Deoxyinosine 5'-phosphate. dIDP + H2O <=> 2'-Deoxyinosine 5'-phosphate + Orthophosphate (R10235, EC 3.6.1.64). Catalysed by U8 snoRNA-decapping enzyme: 116300004.
- ITP => IDP. ITP + H2O <=> IDP + Orthophosphate (R00719, EC 3.6.1.5). Catalysed by apyrase: 116307007, 116307079, 116307083.
- IDP <=> ITP. ATP + IDP <=> ADP + ITP (R00722, EC 2.7.4.6). Catalysed by nucleoside-diphosphate kinase: 116286768, 116288840, 116296968; adenylate/nucleoside-diphosphate kinase: 116308064.
- IDP => IMP. IDP + H2O <=> IMP + Orthophosphate (R00961, EC 3.6.1.5, 3.6.1.6, 3.6.1.64). Catalysed by apyrase: 116307007, 116307079, 116307083; ectonucleoside triphosphate diphosphohydrolase 5/6: 116295465, 116302627; soluble calcium-activated nucleotidase 1: 116307456; ectonucleoside triphosphate diphosphohydrolase 4: 116299038; U8 snoRNA-decapping enzyme: 116300004.
- dAMP <=> dADP. ATP + dAMP <=> ADP + dADP (R01547, EC 2.7.4.3). Catalysed by adenylate kinase: 116297731, 116301898, 116302742; adenylate kinase: 116303641; adenylate/nucleoside-diphosphate kinase: 116308064.
- dAMP => Deoxyadenosine. dAMP + H2O <=> Deoxyadenosine + Orthophosphate (R02088, EC 3.1.3.5, 3.1.3.89). Catalysed by 5'-nucleotidase: 116288506, 116297906, 116304146, 116304153; 5'-deoxynucleotidase: 116293103; 5'-nucleotidase: 116305311.
- Deoxyadenosine => Deoxyinosine. Deoxyadenosine + H2O <=> Deoxyinosine + Ammonia (R02556, EC 3.5.4.4). Catalysed by adenosine deaminase: 116293184.
- Deoxyadenosine <=> Adenine. Deoxyadenosine + Orthophosphate <=> Adenine + 2-Deoxy-D-ribose 1-phosphate (R02557, EC 2.4.2.1). Catalysed by purine-nucleoside phosphorylase: 116289729.

This pathway is Nucleotide metabolism - Actinia tenebrosa (Australian red waratah sea anemone).
KEGG pathway aten01232
Class: Pathway map

Modules complete in this genome
- Adenine ribonucleotide biosynthesis, IMP => ADP,ATP (M00049)
- Pyrimidine ribonucleotide biosynthesis, UMP => UDP/UTP,CDP/CTP (M00052)
- Deoxyribonucleotide biosynthesis, ADP/GDP/CDP/UDP => dATP/dGTP/dCTP/dUTP (M00053)
- Pyrimidine deoxyribonucleotide biosynthesis, UDP => dTTP (M00938)
- Guanine ribonucleotide degradation, GMP => Urate (M00959)
- Adenine ribonucleotide degradation, AMP => Urate (M00958)
